912594.4 (emmamglass/ProbioticsAndWomensHealth): Tropane, piperidine and pyridine alkaloid biosynthesis
Organism: Mycolicibacterium iranicum
3 reactions and 5 genes.
The model file names no subsystems; reactions are grouped by the subsystem or pathway that their identifiers have in BiGG, VMH, KEGG or MetaCyc, so a group may be only a fragment of its pathway.
Gene identifiers with a prefix, such as cbl:CLK_2708, appear to be sequence matches in KEGG and can belong to other species.

reaction | equation | compartment | EC | gene rule | PMID
(E)-cinnamoyl-CoA:(R)-phenyllactate CoA-transferase | (E)-Cinnamoyl-CoA + PLCT <=> (R)-Phenyllactyl-CoA + (E)-Cinnamate + H+ | cytosol | 2.8.3.17 | cbl:CLK_2708 or pcol:F1325_16665 or cld:CLSPO_c34120 | -
Primary-Amine Oxidase | N-Methylputrescine + O2 => 1-Methylpyrrolinium + NH3 + H2O2 | cytosol | 1.4.3.21 | mauu:NCTC10437_03280 or mauu:NCTC10437_02070 | -
Primary-Amine Oxidase | Cadaverine + H2O + O2 => 5-Aminopentanal + NH3 + H2O2 | cytosol | 1.4.3.21 | mauu:NCTC10437_03280 or mauu:NCTC10437_02070 | -

Genes: cbl:CLK_2708, pcol:F1325_16665, cld:CLSPO_c34120, mauu:NCTC10437_03280, mauu:NCTC10437_02070